One subsystem of Path2Models BMID000000142094, a genome-scale metabolic model of Bacillus subtilis QB928: 7 reactions and 11 genes.
The model assigns no subsystems; reactions are grouped by the KEGG pathway of their KEGG reaction, so a group may be only a fragment of its pathway. Arrows are two-way because the pipeline did not curate directions.

1. L-Glutamine amidohydrolase, EC 1.4.1.13, 1.4.7.1, 3.5.1.2, 3.5.1.38, 4.3.3.6, 6.3.5.4, 6.3.5.5
   H2O + L-glutamine zwitterion ⇌ NH4(+) + L-glutamate  (intracellular)
   Genes: B657_02430 or B657_14830 or B657_17460

2. L-glutamate:NAD+ oxidoreductase (deaminating), EC 1.4.1.2, 1.4.1.3, 1.4.1.4
   H2O + NAD(+) + L-glutamate ⇌ H(+) + NADH(2-) + NH4(+) + 2-oxoglutarate  (intracellular)
   Genes: B657_22960 or B657_09570 or B657_18450 or B657_22370

3. L-Glutamate:NADP+ oxidoreductase (deaminating), EC 1.4.1.13, 1.4.1.2, 1.4.1.3, 1.4.1.4
   H2O + NADP(+) + L-glutamate ⇌ H(+) + NH4(+) + 2-oxoglutarate + NADPH  (intracellular)
   Genes: B657_09570 or B657_18450 or B657_22370 or B657_22960

4. D-Glutamine amidohydrolase, EC 3.5.1.2, 3.5.1.35, 3.5.1.38
   NH4(+) + D-glutamate ⇌ D-glutamine + H2O  (intracellular)
   Genes: B657_02430 or B657_14830

5. glutamate racemase, EC 5.1.1.3
   L-glutamate ⇌ D-glutamate  (intracellular)
   Genes: B657_26810 or B657_28390

6. UDP-N-acetylmuramoyl-L-alanine:D-glutamate ligase(ADP-forming), EC 6.3.2.9
   H(+) + ADP + phosphate + UDP-N-acetylmuramoyl-L-alanyl-D-glutamate(4-) ⇌ UDP-N-acetylmuramoyl-L-alaninate(3-) + ATP + D-glutamate  (intracellular)
   Genes: B657_15200

7. UDP-N-acetylmuramate:L-alanine ligase (ADP-forming), EC 6.3.2.8
   H(+) + UDP-N-acetylmuramoyl-L-alaninate(3-) + ADP + phosphate ⇌ ATP + L-alanine zwitterion + UDP-N-acetyl-alpha-D-muramate  (intracellular)
   Genes: B657_29790

Subsystem: D-Glutamine and D-glutamate metabolism